One subsystem of Model Exported from COBRA Toolbox (SBRCNottingham/CnecatorGSM), a genome-scale metabolic model of Cupriavidus necator H16: 6 reactions.
The model file names no subsystems; reactions are grouped by the subsystem or pathway that their identifiers have in BiGG, VMH, KEGG or MetaCyc, so a group may be only a fragment of its pathway.

reaction | equation | compartment | EC | gene rule | PMID
RXN0-7012_C18 | M PG C18 + M PE C18 → ethanolamine + M CLPN C18 | cytosol | 2.7.8.41 | - | -
RXN0-7012_C181 | M PG C18 1 + M PE C18 1 → ethanolamine + M CLPN C18 1 | cytosol | 2.7.8.41 | - | -
RXN0-7012_C17 | M PG C17 + M PE C17 → ethanolamine + M CLPN C17 | cytosol | 2.7.8.41 | - | -
RXN0-7012_C161 | M PG C16 1 + M PE C16 1 → ethanolamine + M CLPN C16 1 | cytosol | 2.7.8.41 | - | -
RXN0-7012_C12 | M PE C12 + M PG C12 → ethanolamine + M CLPN C12 | cytosol | 2.7.8.41 | - | -
RXN0-7012_C171 | M PE C17 1 + M PG C17 1 → ethanolamine + M CLPN C17 1 | cytosol | 2.7.8.41 | - | -

Subsystem: superpathway of phospholipid biosynthesis I (bacteria)